One subsystem of m9-EX_glc__D_e:10.0-EX_glu__L_e:8.33Context_Model (extrevaro/e-merlin), a genome-scale metabolic model of Escherichia coli str. K-12 substr. MG1655: 139 reactions and 16 genes.
The model file names no subsystems; reactions are grouped by the subsystem or pathway that their identifiers have in BiGG, VMH, KEGG or MetaCyc, so a group may be only a fragment of its pathway.

- Dodecanoly-phosphate (n-C12:0) + H2O → Dodecanoate (n-C12:0) + 2 H+ + Phosphate in the cytosol. Acylphosphatase (C12:0), encoded by yccX [b0968].
- H2O + Tetradecanoyl-phosphate (n-C14:0) → 2 H+ + Phosphate + Tetradecanoate (n-C14:0) in the cytosol. Acylphosphatase (C14:0), encoded by yccX [b0968].
- H2O + Tetradecanoyl-phosphate (n-C14:1) → 2 H+ + Phosphate + Tetradecenoate (n-C14:1) in the cytosol. Acylphosphatase (C14:1), encoded by yccX [b0968].
- H2O + Hexadecanoyl-phosphate (n-C16:0) → 2 H+ + Hexadecanoate (n-C16:0) + Phosphate in the cytosol. Acylphosphatase (C16:0), encoded by yccX [b0968].
- H2O + Hexadecanoyl-phosphate (n-C16:1) → 2 H+ + Hexadecenoate (n-C16:1) + Phosphate in the cytosol. Acylphosphatase (C16:1), encoded by yccX [b0968].
- H2O + Octadecanoyl-phosphate (n-C18:0) → 2 H+ + Octadecanoate (n-C18:0) + Phosphate in the cytosol. Acylphosphatase (C18:0), encoded by yccX [b0968].
- H2O + Octadecanoyl-phosphate (n-C18:1) → 2 H+ + Octadecenoate (n-C18:1) + Phosphate in the cytosol. Acylphosphatase (C18:1), encoded by yccX [b0968].
- Sn-Glycero-3-phosphocholine + H2O → Choline C5H14NO + Glycerol 3-phosphate + H+ in the cytosol. Glycerophosphodiester phosphodiesterase (Glycerophosphocholine) (EC 3.1.4.2, 3.1.4.46), encoded by ugpQ [b3449].
- Dodecanoly-phosphate (n-C12:0) + Glycerol 3-phosphate → 1-dodecanoyl-sn-glycerol 3-phosphate + H+ + Phosphate in the cytosol. Acyl-phosphate:glycerol-3-phosphate acyltransferase (C12:0), encoded by plsY [b3059].
- 1-dodecanoyl-sn-glycerol 3-phosphate + Dodecanoyl-ACP (n-C12:0ACP) → Acyl carrier protein + 1,2-didodecanoyl-sn-glycerol 3-phosphate in the cytosol. 1-tetradecanoyl-sn-glycerol 3-phosphate O-acyltransferase (n-C12:0) (EC 2.3.1.51), encoded by plsC [b3018].
- H2O + 1,2-didodecanoyl-sn-glycerol 3-phosphate → 1,2-Diacyl-sn-glycerol (didodecanoyl, n-C12:0) + Phosphate in the cytosol. Phosphatidate phosphatase (n-C12:0), encoded by pgpB [b1278].
- Glycerol 3-phosphate + Tetradecanoyl-phosphate (n-C14:0) → 1-tetradecanoyl-sn-glycerol 3-phosphate + H+ + Phosphate in the cytosol. Acyl-phosphate:glycerol-3-phosphate acyltransferase (C14:0), encoded by plsY [b3059].
- 1-tetradecanoyl-sn-glycerol 3-phosphate + Myristoyl-ACP (n-C14:0ACP) → Acyl carrier protein + 1,2-ditetradecanoyl-sn-glycerol 3-phosphate in the cytosol. 1-tetradecanoyl-sn-glycerol 3-phosphate O-acyltransferase (n-C14:0) (EC 2.3.1.51), encoded by plsC [b3018].
- H2O + 1,2-ditetradecanoyl-sn-glycerol 3-phosphate → 1,2-Diacyl-sn-glycerol (ditetradecanoyl, n-C14:0) + Phosphate in the cytosol. Phosphatidate phosphatase (n-C14:0), encoded by pgpB [b1278].
- Glycerol 3-phosphate + Tetradecanoyl-phosphate (n-C14:1) → 1-tetradec-7-enoyl-sn-glycerol 3-phosphate + H+ + Phosphate in the cytosol. Acyl-phosphate:glycerol-3-phosphate acyltransferase (C14:1), encoded by plsY [b3059].
- 1-tetradec-7-enoyl-sn-glycerol 3-phosphate + Cis-tetradec-7-enoyl-[acyl-carrier protein] (n-C14:1) → Acyl carrier protein + 1,2-ditetradec-7-enoyl-sn-glycerol 3-phosphate in the cytosol. 1-tetradec-7-enoyl-sn-glycerol 3-phosphate O-acyltransferase (n-C14:1) (EC 2.3.1.51), encoded by plsC [b3018].
- H2O + 1,2-ditetradec-7-enoyl-sn-glycerol 3-phosphate → 1,2-Diacyl-sn-glycerol (ditetradec-7-enoyl, n-C14:1) + Phosphate in the cytosol. Phosphatidate phosphatase (n-C14:1), encoded by pgpB [b1278].
- Glycerol 3-phosphate + Hexadecanoyl-phosphate (n-C16:0) → 1-hexadecanoyl-sn-glycerol 3-phosphate + H+ + Phosphate in the cytosol. Acyl-phosphate:glycerol-3-phosphate acyltransferase (C16:0), encoded by plsY [b3059].
- 1-hexadecanoyl-sn-glycerol 3-phosphate + Palmitoyl-ACP (n-C16:0ACP) → Acyl carrier protein + 1,2-dihexadecanoyl-sn-glycerol 3-phosphate in the cytosol. 1-hexadecanoyl-sn-glycerol 3-phosphate O-acyltransferase (n-C16:0) (EC 2.3.1.51), encoded by plsC [b3018].
- CTP C9H12N3O14P3 + H+ + 1,2-dihexadecanoyl-sn-glycerol 3-phosphate → CDP-1,2-dihexadecanoylglycerol + Diphosphate in the cytosol. CDP-diacylglycerol synthetase (n-C16:0) (EC 2.7.7.41), encoded by cdsA [b0175].
- CDP-1,2-dihexadecanoylglycerol + L-Serine → CMP C9H12N3O8P + H+ + Phosphatidylserine (dihexadecanoyl, n-C16:0) in the cytosol. Phosphatidylserine syntase (n-C16:0) (EC 2.7.8.8), encoded by pssA [b2585].
- H+ + Phosphatidylserine (dihexadecanoyl, n-C16:0) → CO2 + Phosphatidylethanolamine (dihexadecanoyl, n-C16:0) in the cytosol. Phosphatidylserine decarboxylase (n-C16:0) (EC 4.1.1.65), encoded by psd [b4160].
- H2O + 1,2-dihexadecanoyl-sn-glycerol 3-phosphate → 1,2-Diacyl-sn-glycerol (dihexadecanoyl, n-C16:0) + Phosphate in the cytosol. Phosphatidate phosphatase (n-C16:0) (EC 3.1.3.4), encoded by pgpB [b1278].
- Glycerol 3-phosphate + Hexadecanoyl-phosphate (n-C16:1) → 1-hexadec-9-enoyl-sn-glycerol 3-phosphate + H+ + Phosphate in the cytosol. Acyl-phosphate:glycerol-3-phosphate acyltransferase (C16:1), encoded by plsY [b3059].
- 1-hexadec-9-enoyl-sn-glycerol 3-phosphate + Cis-hexadec-9-enoyl-[acyl-carrier protein] (n-C16:1) → Acyl carrier protein + 1,2-dihexadec-9-enoyl-sn-glycerol 3-phosphate in the cytosol. 1-hexadec-7-enoyl-sn-glycerol 3-phosphate O-acyltransferase (n-C16:1) (EC 2.3.1.51), encoded by plsC [b3018].
- CTP C9H12N3O14P3 + H+ + 1,2-dihexadec-9-enoyl-sn-glycerol 3-phosphate → CDP-1,2-dihexadec-9-enoylglycerol + Diphosphate in the cytosol. CDP-diacylglycerol synthetase (n-C16:1) (EC 2.7.7.41), encoded by cdsA [b0175].
- CDP-1,2-dihexadec-9-enoylglycerol + L-Serine → CMP C9H12N3O8P + H+ + Phosphatidylserine (dihexadec-9-enoyl, n-C16:1) in the cytosol. Phosphatidylserine syntase (n-C16:1) (EC 2.7.8.8), encoded by pssA [b2585].
- H+ + Phosphatidylserine (dihexadec-9-enoyl, n-C16:1) → CO2 + Phosphatidylethanolamine (dihexadec-9enoyl, n-C16:1) in the cytosol. Phosphatidylserine decarboxylase (n-C16:1) (EC 4.1.1.65), encoded by psd [b4160].
- 2 S-Adenosyl-L-methionine + Phosphatidylethanolamine (dihexadec-9enoyl, n-C16:1) → 2 S-Adenosyl-L-homocysteine + Cyclopropane phosphatidylethanolamine (dihexadec-9,10-cyclo-anoyl, n-C16:0 cyclo) + 2 H+ in the cytosol. Cyclopropane fatty acid synthase (Phosphatidylethanolamine, n-C16:0) (EC 2.1.1.79), encoded by cfa [b1661].
- H2O + 1,2-dihexadec-9-enoyl-sn-glycerol 3-phosphate → 1,2-Diacyl-sn-glycerol (dihexadec-9-enoyl, n-C16:1) + Phosphate in the cytosol. Phosphatidate phosphatase (n-C16:1), encoded by pgpB [b1278].
- Glycerol 3-phosphate + Octadecanoyl-phosphate (n-C18:0) → 1-octadecanoyl-sn-glycerol 3-phosphate + H+ + Phosphate in the cytosol. Acyl-phosphate:glycerol-3-phosphate acyltransferase (C18:0), encoded by plsY [b3059].
- 1-octadecanoyl-sn-glycerol 3-phosphate + Octadecanoyl-ACP (n-C18:0ACP) → Acyl carrier protein + 1,2-dioctadecanoyl-sn-glycerol 3-phosphate in the cytosol. 1-octadecanoyl-sn-glycerol 3-phosphate O-acyltransferase (n-C18:0) (EC 2.3.1.51), encoded by plsC [b3018].
- H2O + 1,2-dioctadecanoyl-sn-glycerol 3-phosphate → 1,2-Diacyl-sn-glycerol (dioctadecanoyl, n-C18:0) + Phosphate in the cytosol. Phosphatidate phosphatase (n-C18:0), encoded by pgpB [b1278].
- Glycerol 3-phosphate + Octadecanoyl-phosphate (n-C18:1) → 1-octadec-11-enoyl-sn-glycerol 3-phosphate + H+ + Phosphate in the cytosol. Acyl-phosphate:glycerol-3-phosphate acyltransferase (C18:1), encoded by plsY [b3059].
- 1-octadec-11-enoyl-sn-glycerol 3-phosphate + Cis-octadec-11-enoyl-[acyl-carrier protein] (n-C18:1) → Acyl carrier protein + 1,2-dioctadec-11-enoyl-sn-glycerol 3-phosphate in the cytosol. 1-octadec-7-enoyl-sn-glycerol 3-phosphate O-acyltransferase (n-C18:1) (EC 2.3.1.51), encoded by plsC [b3018].
- H2O + 1,2-dioctadec-11-enoyl-sn-glycerol 3-phosphate → 1,2-Diacyl-sn-glycerol (dioctadec-11-enoyl, n-C18:1) + Phosphate in the cytosol. Phosphatidate phosphatase (n-C18:1), encoded by pgpB [b1278].
- Glycerol 3-phosphate + Palmitoyl-ACP (n-C16:0ACP) → 1-hexadecanoyl-sn-glycerol 3-phosphate + Acyl carrier protein in the cytosol. Glycerol-3-phosphate acyltransferase (C16:0) (EC 2.3.1.15), encoded by acpP [b1094] and plsB [b4041].
- Glycerol 3-phosphate + Cis-hexadec-9-enoyl-[acyl-carrier protein] (n-C16:1) → 1-hexadec-9-enoyl-sn-glycerol 3-phosphate + Acyl carrier protein in the cytosol. Glycerol-3-phosphate acyltransferase (C16:1) (EC 2.3.1.15), encoded by acpP [b1094] and plsB [b4041].
- Glycerophosphoserine + H2O → Glycerol 3-phosphate + H+ + L-Serine in the cytosol. Glycerophosphodiester phosphodiesterase (Glycerophosphoserine) (EC 3.1.4.46), encoded by ugpQ [b3449].
- CDP-1,2-didodecanoylglycerol + L-Serine → CMP C9H12N3O8P + H+ + Phosphatidylserine (didodecanoyl, n-C12:0) in the cytosol. Phosphatidylserine syntase (n-C12:0) (EC 2.7.8.8), encoded by pssA [b2585].
- H+ + Phosphatidylserine (didodecanoyl, n-C12:0) → CO2 + Phosphatidylethanolamine (didodecanoyl, n-C12:0) in the cytosol. Phosphatidylserine decarboxylase (n-C12:0) (EC 4.1.1.65), encoded by psd [b4160].
- CDP-1,2-ditetradecanoylglycerol + L-Serine → CMP C9H12N3O8P + H+ + Phosphatidylserine (ditetradecanoyl, n-C14:0) in the cytosol. Phosphatidylserine syntase (n-C14:0), encoded by pssA [b2585].
- H+ + Phosphatidylserine (ditetradecanoyl, n-C14:0) → CO2 + Phosphatidylethanolamine (ditetradecanoyl, n-C14:0) in the cytosol. Phosphatidylserine decarboxylase (n-C14:0), encoded by psd [b4160].
- CDP-1,2-ditetradec-7-enoylglycerol + L-Serine → CMP C9H12N3O8P + H+ + Phosphatidylserine (ditetradec-7-enoyl, n-C14:1) in the cytosol. Phosphatidylserine syntase (n-C14:1), encoded by pssA [b2585].
- H+ + Phosphatidylserine (ditetradec-7-enoyl, n-C14:1) → CO2 + Phosphatidylethanolamine (ditetradec-7-enoyl, n-C14:1) in the cytosol. Phosphatidylserine decarboxylase (n-C14:1), encoded by psd [b4160].
- CDP-1,2-dioctadecanoylglycerol + L-Serine → CMP C9H12N3O8P + H+ + Phosphatidylserine (dioctadecanoyl, n-C18:0) in the cytosol. Phosphatidylserine syntase (n-C18:0) (EC 2.7.8.8), encoded by pssA [b2585].
- H+ + Phosphatidylserine (dioctadecanoyl, n-C18:0) → CO2 + Phosphatidylethanolamine (dioctadecanoyl, n-C18:0) in the cytosol. Phosphatidylserine decarboxylase (n-C18:0) (EC 4.1.1.65), encoded by psd [b4160].
- CDP-1,2-dioctadec-11-enoylglycerol + L-Serine → CMP C9H12N3O8P + H+ + Phosphatidylserine (dioctadec-11-enoyl, n-C18:1) in the cytosol. Phosphatidylserine syntase (n-C18:1) (EC 2.7.8.8), encoded by pssA [b2585].
- H+ + Phosphatidylserine (dioctadec-11-enoyl, n-C18:1) → CO2 + Phosphatidylethanolamine (dioctadec-11-enoyl, n-C18:1) in the cytosol. Phosphatidylserine decarboxylase (n-C18:1) (EC 4.1.1.65), encoded by psd [b4160].
- 2 S-Adenosyl-L-methionine + Phosphatidylethanolamine (dioctadec-11-enoyl, n-C18:1) → 2 S-Adenosyl-L-homocysteine + Cyclopropane phosphatidylethanolamine (dioctadec-11,12-cyclo-anoyl, n-C18:0 cyclo) + 2 H+ in the cytosol. Cyclopropane fatty acid synthase (Phosphatidylethanolamine, n-C18:0) (EC 2.1.1.79), encoded by cfa [b1661].
- Sn-Glycero-3-phospho-1-inositol + H2O → Glycerol 3-phosphate + H+ + Myo-Inositol in the cytosol. Glycerophosphodiester phosphodiesterase (Glycerophosphoinositol) (EC 3.1.4.44), encoded by ugpQ [b3449].
- 1-dodecanoyl-sn-glycerol 3-phosphate + H2O → Dodecanoate (n-C12:0) + Glycerol 3-phosphate + H+ in the periplasm. Lysophospholipase L1 (2-acylglycerophosphotidate, n-C12:0) (periplasm) (EC 3.1.1.5), encoded by tesA [b0494].
- 1-tetradecanoyl-sn-glycerol 3-phosphate + H2O → Glycerol 3-phosphate + H+ + Tetradecanoate (n-C14:0) in the periplasm. Lysophospholipase L1 (2-acylglycerophosphotidate, n-C14:0) (periplasm) (EC 3.1.1.5), encoded by tesA [b0494].
- 1-tetradec-7-enoyl-sn-glycerol 3-phosphate + H2O → Glycerol 3-phosphate + H+ + Tetradecenoate (n-C14:1) in the periplasm. Lysophospholipase L1 (2-acylglycerophosphotidate, n-C14:1) (periplasm) (EC 3.1.1.5), encoded by tesA [b0494].
- 1-hexadecanoyl-sn-glycerol 3-phosphate + H2O → Glycerol 3-phosphate + H+ + Hexadecanoate (n-C16:0) in the periplasm. Lysophospholipase L1 (2-acylglycerophosphotidate, n-C16:0) (periplasm) (EC 3.1.1.5), encoded by tesA [b0494].
- 1-hexadec-9-enoyl-sn-glycerol 3-phosphate + H2O → Glycerol 3-phosphate + H+ + Hexadecenoate (n-C16:1) in the periplasm. Lysophospholipase L1 (2-acylglycerophosphotidate, n-C16:1) (periplasm), encoded by tesA [b0494].
- 1-octadecanoyl-sn-glycerol 3-phosphate + H2O → Glycerol 3-phosphate + H+ + Octadecanoate (n-C18:0) in the periplasm. Lysophospholipase L1 (2-acylglycerophosphotidate, n-C18:0) (periplasm) (EC 3.1.1.5), encoded by tesA [b0494].
- 1-octadec-11-enoyl-sn-glycerol 3-phosphate + H2O → Glycerol 3-phosphate + H+ + Octadecenoate (n-C18:1) in the periplasm. Lysophospholipase L1 (2-acylglycerophosphotidate, n-C18:1) (periplasm), encoded by tesA [b0494].
- 1-Acyl-sn-glycero-3-phosphoethanolamine (n-C12:0) + H2O → Dodecanoate (n-C12:0) + Sn-Glycero-3-phosphoethanolamine + H+ in the periplasm. Lysophospholipase L1 (2-acylglycerophosphoethanolamine, n-C12:0) (periplasm), encoded by tesA [b0494].
- 1-Acyl-sn-glycero-3-phosphoethanolamine (n-C14:0) + H2O → Sn-Glycero-3-phosphoethanolamine + H+ + Tetradecanoate (n-C14:0) in the periplasm. Lysophospholipase L1 (2-acylglycerophosphoethanolamine, n-C14:0) (periplasm), encoded by tesA [b0494].
- 1-Acyl-sn-glycero-3-phosphoethanolamine (n-C14:1) + H2O → Sn-Glycero-3-phosphoethanolamine + H+ + Tetradecenoate (n-C14:1) in the periplasm. Lysophospholipase L1 (2-acylglycerophosphoethanolamine, n-C14:1) (periplasm), encoded by tesA [b0494].
- 1-Acyl-sn-glycero-3-phosphoethanolamine (n-C16:0) + H2O → Sn-Glycero-3-phosphoethanolamine + H+ + Hexadecanoate (n-C16:0) in the periplasm. Lysophospholipase L1 (2-acylglycerophosphoethanolamine, n-C16:0) (periplasm), encoded by tesA [b0494].
- 1-Acyl-sn-glycero-3-phosphoethanolamine (n-C16:1) + H2O → Sn-Glycero-3-phosphoethanolamine + H+ + Hexadecenoate (n-C16:1) in the periplasm. Lysophospholipase L1 (2-acylglycerophosphoethanolamine, n-C16:1) (periplasm), encoded by tesA [b0494].
- 1-Acyl-sn-glycero-3-phosphoethanolamine (n-C18:0) + H2O → Sn-Glycero-3-phosphoethanolamine + H+ + Octadecanoate (n-C18:0) in the periplasm. Lysophospholipase L1 (2-acylglycerophosphoethanolamine, n-C18:0) (periplasm), encoded by tesA [b0494].
- 1-Acyl-sn-glycero-3-phosphoethanolamine (n-C18:1) + H2O → Sn-Glycero-3-phosphoethanolamine + H+ + Octadecenoate (n-C18:1) in the periplasm. Lysophospholipase L1 (2-acylglycerophosphoethanolamine, n-C18:1) (periplasm), encoded by tesA [b0494].
- 1-Acyl-sn-glycero-3-phosphoglycerol (n-C12:0) + H2O → Dodecanoate (n-C12:0) + Glycerophosphoglycerol + H+ in the periplasm. Lysophospholipase L1 (2-acylglycerophosphoglycerol, n-C12:0) (periplasm), encoded by tesA [b0494].
- 1-Acyl-sn-glycero-3-phosphoglycerol (n-C14:0) + H2O → Glycerophosphoglycerol + H+ + Tetradecanoate (n-C14:0) in the periplasm. Lysophospholipase L1 (2-acylglycerophosphoglycerol, n-C14:0) (periplasm), encoded by tesA [b0494].
- 1-Acyl-sn-glycero-3-phosphoglycerol (n-C14:1) + H2O → Glycerophosphoglycerol + H+ + Tetradecenoate (n-C14:1) in the periplasm. Lysophospholipase L1 (2-acylglycerophosphoglycerol, n-C14:1) (periplasm), encoded by tesA [b0494].
- 1-Acyl-sn-glycero-3-phosphoglycerol (n-C16:0) + H2O → Glycerophosphoglycerol + H+ + Hexadecanoate (n-C16:0) in the periplasm. Lysophospholipase L1 (2-acylglycerophosphoglycerol, n-C16:0) (periplasm), encoded by tesA [b0494].
- 1-Acyl-sn-glycero-3-phosphoglycerol (n-C16:1) + H2O → Glycerophosphoglycerol + H+ + Hexadecenoate (n-C16:1) in the periplasm. Lysophospholipase L1 (2-acylglycerophosphoglycerol, n-C16:1) (periplasm), encoded by tesA [b0494].
- 1-Acyl-sn-glycero-3-phosphoglycerol (n-C18:0) + H2O → Glycerophosphoglycerol + H+ + Octadecanoate (n-C18:0) in the periplasm. Lysophospholipase L1 (2-acylglycerophosphoglycerol, n-C18:0) (periplasm), encoded by tesA [b0494].
- 1-Acyl-sn-glycero-3-phosphoglycerol (n-C18:1) + H2O → Glycerophosphoglycerol + H+ + Octadecenoate (n-C18:1) in the periplasm. Lysophospholipase L1 (2-acylglycerophosphoglycerol, n-C18:1) (periplasm), encoded by tesA [b0494].
- 2-dodecanoyl-sn-glycerol 3-phosphate + H2O → Dodecanoate (n-C12:0) + Glycerol 3-phosphate + 2 H+ in the cytosol. Lysophospholipase L2 (2-acylglycerophosphotidate, n-C12:0) (EC 3.1.1.5), encoded by pldB [b3825].
- 2-tetradecanoyl-sn-glycerol 3-phosphate + H2O → Glycerol 3-phosphate + 2 H+ + Tetradecanoate (n-C14:0) in the cytosol. Lysophospholipase L2 (2-acylglycerophosphotidate, n-C14:0) (EC 3.1.1.5), encoded by pldB [b3825].
- 2-tetradec-7-enoyl-sn-glycerol 3-phosphate + H2O → Glycerol 3-phosphate + 2 H+ + Tetradecenoate (n-C14:1) in the cytosol. Lysophospholipase L2 (2-acylglycerophosphotidate, n-C14:1) (EC 3.1.1.5), encoded by pldB [b3825].
- 2-hexadecanoyl-sn-glycerol 3-phosphate + H2O → Glycerol 3-phosphate + 2 H+ + Hexadecanoate (n-C16:0) in the cytosol. Lysophospholipase L2 (2-acylglycerophosphotidate, n-C16:0) (EC 3.1.1.5), encoded by pldB [b3825].
- 2-hexadec-9-enoyl-sn-glycerol 3-phosphate + H2O → Glycerol 3-phosphate + 2 H+ + Hexadecenoate (n-C16:1) in the cytosol. Lysophospholipase L2 (2-acylglycerophosphotidate, n-C16:1), encoded by pldB [b3825].
- 2-octadecanoyl-sn-glycerol 3-phosphate + H2O → Glycerol 3-phosphate + 2 H+ + Octadecanoate (n-C18:0) in the cytosol. Lysophospholipase L2 (2-acylglycerophosphotidate, n-C18:0) (EC 3.1.1.5), encoded by pldB [b3825].
- 2-octadec-11-enoyl-sn-glycerol 3-phosphate + H2O → Glycerol 3-phosphate + 2 H+ + Octadecenoate (n-C18:1) in the cytosol. Lysophospholipase L2 (2-acylglycerophosphotidate, n-C18:1), encoded by pldB [b3825].
- 2-Acyl-sn-glycero-3-phosphoethanolamine (n-C12:0) + H2O → Dodecanoate (n-C12:0) + Sn-Glycero-3-phosphoethanolamine + H+ in the cytosol. Lysophospholipase L2 (2-acylglycerophosphoethanolamine, n-C12:0), encoded by pldB [b3825].
- Sn-Glycero-3-phosphoethanolamine + H2O → Ethanolamine + Glycerol 3-phosphate + H+ in the cytosol. Glycerophosphodiester phosphodiesterase (Glycerophosphoethanolamine) (EC 3.1.4.2, 3.1.4.46), encoded by ugpQ [b3449].
- 2-Acyl-sn-glycero-3-phosphoethanolamine (n-C14:0) + H2O → Sn-Glycero-3-phosphoethanolamine + H+ + Tetradecanoate (n-C14:0) in the cytosol. Lysophospholipase L2 (2-acylglycerophosphoethanolamine, n-C14:0), encoded by pldB [b3825].
- 2-Acyl-sn-glycero-3-phosphoethanolamine (n-C14:1) + H2O → Sn-Glycero-3-phosphoethanolamine + H+ + Tetradecenoate (n-C14:1) in the cytosol. Lysophospholipase L2 (2-acylglycerophosphoethanolamine, n-C14:1), encoded by pldB [b3825].
- H2O + 1,2-didodecanoyl-sn-glycerol 3-phosphate → 1,2-Diacyl-sn-glycerol (didodecanoyl, n-C12:0) + Phosphate in the periplasm. Phosphatidate phosphatase (periplasmic, n-C12:0), encoded by pgpB [b1278].
- H2O + 1,2-ditetradecanoyl-sn-glycerol 3-phosphate → 1,2-Diacyl-sn-glycerol (ditetradecanoyl, n-C14:0) + Phosphate in the periplasm. Phosphatidate phosphatase (periplasmic, n-C14:0), encoded by pgpB [b1278].
- 2-Acyl-sn-glycero-3-phosphoethanolamine (n-C16:0) + H2O → Sn-Glycero-3-phosphoethanolamine + H+ + Hexadecanoate (n-C16:0) in the cytosol. Lysophospholipase L2 (2-acylglycerophosphoethanolamine, n-C16:0) (EC 3.1.1.5), encoded by pldB [b3825].
- H2O + 1,2-ditetradec-7-enoyl-sn-glycerol 3-phosphate → 1,2-Diacyl-sn-glycerol (ditetradec-7-enoyl, n-C14:1) + Phosphate in the periplasm. Phosphatidate phosphatase (periplasmic, n-C14:1), encoded by pgpB [b1278].
- 2-Acyl-sn-glycero-3-phosphoethanolamine (n-C16:1) + H2O → Sn-Glycero-3-phosphoethanolamine + H+ + Hexadecenoate (n-C16:1) in the cytosol. Lysophospholipase L2 (2-acylglycerophosphoethanolamine, n-C16:1), encoded by pldB [b3825].
- H2O + 1,2-dihexadecanoyl-sn-glycerol 3-phosphate → 1,2-Diacyl-sn-glycerol (dihexadecanoyl, n-C16:0) + Phosphate in the periplasm. Phosphatidate phosphatase (periplasmic, n-C16:0) (EC 3.1.3.4), encoded by pgpB [b1278].
- 2-Acyl-sn-glycero-3-phosphoethanolamine (n-C18:0) + H2O → Sn-Glycero-3-phosphoethanolamine + H+ + Octadecanoate (n-C18:0) in the cytosol. Lysophospholipase L2 (2-acylglycerophosphoethanolamine, n-C18:0) (EC 3.1.1.5), encoded by pldB [b3825].
- H2O + 1,2-dihexadec-9-enoyl-sn-glycerol 3-phosphate → 1,2-Diacyl-sn-glycerol (dihexadec-9-enoyl, n-C16:1) + Phosphate in the periplasm. Phosphatidate phosphatase (periplasmic, n-C16:1), encoded by pgpB [b1278].
- H2O + 1,2-dioctadecanoyl-sn-glycerol 3-phosphate → 1,2-Diacyl-sn-glycerol (dioctadecanoyl, n-C18:0) + Phosphate in the periplasm. Phosphatidate phosphatase (periplasmic, n-C18:0), encoded by pgpB [b1278].
- H2O + 1,2-dioctadec-11-enoyl-sn-glycerol 3-phosphate → 1,2-Diacyl-sn-glycerol (dioctadec-11-enoyl, n-C18:1) + Phosphate in the periplasm. Phosphatidate phosphatase (periplasmic, n-C18:1), encoded by pgpB [b1278].
- 2-Acyl-sn-glycero-3-phosphoethanolamine (n-C18:1) + H2O → Sn-Glycero-3-phosphoethanolamine + H+ + Octadecenoate (n-C18:1) in the cytosol. Lysophospholipase L2 (2-acylglycerophosphoethanolamine, n-C18:1), encoded by pldB [b3825].
- 2-Acyl-sn-glycero-3-phosphoglycerol (n-C12:0) + H2O → Dodecanoate (n-C12:0) + Glycerophosphoglycerol + H+ in the cytosol. Lysophospholipase L2 (2-acylglycerophosphoglycerol, n-C12:0), encoded by pldB [b3825].
- Glycerophosphoglycerol + H2O → Glycerol 3-phosphate + Glycerol + H+ in the cytosol. Glycerophosphodiester phosphodiesterase (Glycerophosphoglycerol) (EC 3.1.4.46), encoded by ugpQ [b3449].
- 2-Acyl-sn-glycero-3-phosphoglycerol (n-C14:0) + H2O → Glycerophosphoglycerol + H+ + Tetradecanoate (n-C14:0) in the cytosol. Lysophospholipase L2 (2-acylglycerophosphoglycerol, n-C14:0), encoded by pldB [b3825].
- 2-Acyl-sn-glycero-3-phosphoglycerol (n-C14:1) + H2O → Glycerophosphoglycerol + H+ + Tetradecenoate (n-C14:1) in the cytosol. Lysophospholipase L2 (2-acylglycerophosphoglycerol, n-C14:1), encoded by pldB [b3825].
- 2-Acyl-sn-glycero-3-phosphoglycerol (n-C16:0) + H2O → Glycerophosphoglycerol + H+ + Hexadecanoate (n-C16:0) in the cytosol. Lysophospholipase L2 (2-acylglycerophosphoglycerol, n-C16:0), encoded by pldB [b3825].
- 2-Acyl-sn-glycero-3-phosphoglycerol (n-C16:1) + H2O → Glycerophosphoglycerol + H+ + Hexadecenoate (n-C16:1) in the cytosol. Lysophospholipase L2 (2-acylglycerophosphoglycerol, n-C16:1), encoded by pldB [b3825].
- 2-Acyl-sn-glycero-3-phosphoglycerol (n-C18:0) + H2O → Glycerophosphoglycerol + H+ + Octadecanoate (n-C18:0) in the cytosol. Lysophospholipase L2 (2-acylglycerophosphoglycerol, n-C18:0), encoded by pldB [b3825].
- 2-Acyl-sn-glycero-3-phosphoglycerol (n-C18:1) + H2O → Glycerophosphoglycerol + H+ + Octadecenoate (n-C18:1) in the cytosol. Lysophospholipase L2 (2-acylglycerophosphoglycerol, n-C18:1), encoded by pldB [b3825].
- H2O + Phosphatidylglycerophosphate (didodecanoyl, n-C12:0) → Phosphatidylglycerol (didodecanoyl, n-C12:0) + Phosphate in the cytosol. Phosphatidylglycerol phosphate phosphatase (n-C14:0) (EC 3.1.3.27), encoded by pgpA [b0418] or pgpB [b1278].
- 2-Acyl-sn-glycero-3-phosphoethanolamine (n-C12:0) + Phosphatidylglycerol (didodecanoyl, n-C12:0) → Acyl phosphatidylglycerol (n-C12:0) + Sn-Glycero-3-phosphoethanolamine in the cytosol. Lysophospholipase L2 (acyltransferase, 2-acyl-glycerophosphoethanolamine, n-C12:0), encoded by pldB [b3825].
- 2-Acyl-sn-glycero-3-phosphoglycerol (n-C12:0) + Phosphatidylglycerol (didodecanoyl, n-C12:0) → Acyl phosphatidylglycerol (n-C12:0) + Glycerophosphoglycerol in the cytosol. Lysophospholipase L2 (acyltransferase, 2-acyl-glycerophosphoglycerol, n-C12:0), encoded by pldB [b3825].
- H2O + Phosphatidylglycerophosphate (didodecanoyl, n-C12:0) → Phosphatidylglycerol (didodecanoyl, n-C12:0) + Phosphate in the periplasm. Phosphatidylglycerol phosphate phosphatase (periplasm, n-C14:0) (EC 3.1.3.27), encoded by pgpA [b0418] or pgpB [b1278].
- 2 Phosphatidylglycerol (didodecanoyl, n-C12:0) ⇌ Cardiolipin (tetradodecanoyl, n-C12:0) + Glycerol in the periplasm. Cardiolipin synthase (periplasmic, n-C12:0), encoded by clsB [b0789] or clsA [b1249].
- 2 Phosphatidylglycerol (ditetradecanoyl, n-C14:0) ⇌ Cardiolipin (tetratetradecanoyl, n-C14:0) + Glycerol in the periplasm. Cardiolipin synthase (periplasmic, n-C14:0), encoded by clsB [b0789] or clsA [b1249].
- 2 Phosphatidylglycerol (ditetradec-7-enoyl, n-C14:1) ⇌ Cardiolipin (tetratetradec-7-enoyl, n-C14:1) + Glycerol in the periplasm. Cardiolipin synthase (periplasmic, n-C14:1), encoded by clsB [b0789] or clsA [b1249].
- 2 Phosphatidylglycerol (dihexadecanoyl, n-C16:0) ⇌ Cardiolipin (tetrahexadecanoyl, n-C16:0) + Glycerol in the periplasm. Cardiolipin synthase (periplasmic, n-C16:0), encoded by clsB [b0789] or clsA [b1249].
- 2 Phosphatidylglycerol (dihexadec-9-enoyl, n-C16:1) ⇌ Cardiolipin (tetrahexadec-9-enoyl, n-C16:1) + Glycerol in the periplasm. Cardiolipin synthase (periplasmic, n-C16:1), encoded by clsB [b0789] or clsA [b1249].
- 2 Phosphatidylglycerol (dioctadecanoyl, n-C18:0) ⇌ Cardiolipin (tetraoctadecanoyl, n-C18:0) + Glycerol in the periplasm. Cardiolipin synthase (periplasmic, n-C18:0), encoded by clsB [b0789] or clsA [b1249].
- 2 Phosphatidylglycerol (dioctadec-11-enoyl, n-C18:1) ⇌ Cardiolipin (tetraoctadec-11-enoyl, n-C18:1) + Glycerol in the periplasm. Cardiolipin synthase (periplasmic, n-C18:1), encoded by clsB [b0789] or clsA [b1249].
- H2O + Phosphatidylglycerophosphate (ditetradecanoyl, n-C14:0) → Phosphatidylglycerol (ditetradecanoyl, n-C14:0) + Phosphate in the cytosol. Phosphatidylglycerol phosphate phosphatase (n-C14:0), encoded by pgpA [b0418] or pgpB [b1278].
- 2-Acyl-sn-glycero-3-phosphoethanolamine (n-C14:0) + Phosphatidylglycerol (ditetradecanoyl, n-C14:0) → Acyl phosphatidylglycerol (n-C14:0) + Sn-Glycero-3-phosphoethanolamine in the cytosol. Lysophospholipase L2 (acyltransferase, 2-acyl-glycerophosphoethanolamine, n-C14:0), encoded by pldB [b3825].
- 2-Acyl-sn-glycero-3-phosphoglycerol (n-C14:0) + Phosphatidylglycerol (ditetradecanoyl, n-C14:0) → Acyl phosphatidylglycerol (n-C14:0) + Glycerophosphoglycerol in the cytosol. Lysophospholipase L2 (acyltransferase, 2-acyl-glycerophosphoglycerol, n-C14:0), encoded by pldB [b3825].
- H2O + Phosphatidylglycerophosphate (ditetradecanoyl, n-C14:0) → Phosphatidylglycerol (ditetradecanoyl, n-C14:0) + Phosphate in the periplasm. Phosphatidylglycerol phosphate phosphatase (periplasm, n-C14:0), encoded by pgpA [b0418] or pgpB [b1278].
- H2O + Phosphatidylglycerophosphate (ditetradec-7-enoyl, n-C14:1) → Phosphatidylglycerol (ditetradec-7-enoyl, n-C14:1) + Phosphate in the cytosol. Phosphatidylglycerol phosphate phosphatase (n-C14:1), encoded by pgpA [b0418] or pgpB [b1278].
- 2-Acyl-sn-glycero-3-phosphoethanolamine (n-C14:1) + Phosphatidylglycerol (ditetradec-7-enoyl, n-C14:1) → Acyl phosphatidylglycerol (n-C14:1) + Sn-Glycero-3-phosphoethanolamine in the cytosol. Lysophospholipase L2 (acyltransferase, 2-acyl-glycerophosphoethanolamine, n-C14:1), encoded by pldB [b3825].
- 2-Acyl-sn-glycero-3-phosphoglycerol (n-C14:1) + Phosphatidylglycerol (ditetradec-7-enoyl, n-C14:1) → Acyl phosphatidylglycerol (n-C14:1) + Glycerophosphoglycerol in the cytosol. Lysophospholipase L2 (acyltransferase, 2-acyl-glycerophosphoglycerol, n-C14:1), encoded by pldB [b3825].
- H2O + Phosphatidylglycerophosphate (ditetradec-7-enoyl, n-C14:1) → Phosphatidylglycerol (ditetradec-7-enoyl, n-C14:1) + Phosphate in the periplasm. Phosphatidylglycerol phosphate phosphatase (periplasm, n-C14:1), encoded by pgpA [b0418] or pgpB [b1278].
- H2O + Phosphatidylglycerophosphate (dihexadecanoyl, n-C16:0) → Phosphatidylglycerol (dihexadecanoyl, n-C16:0) + Phosphate in the cytosol. Phosphatidylglycerol phosphate phosphatase (n-C16:0) (EC 3.1.3.27), encoded by pgpA [b0418] or pgpB [b1278].
- 2-Acyl-sn-glycero-3-phosphoethanolamine (n-C16:0) + Phosphatidylglycerol (dihexadecanoyl, n-C16:0) → Acyl phosphatidylglycerol (n-C16:0) + Sn-Glycero-3-phosphoethanolamine in the cytosol. Lysophospholipase L2 (acyltransferase, 2-acyl-glycerophosphoethanolamine, n-C16:0), encoded by pldB [b3825].
- 2-Acyl-sn-glycero-3-phosphoglycerol (n-C16:0) + Phosphatidylglycerol (dihexadecanoyl, n-C16:0) → Acyl phosphatidylglycerol (n-C16:0) + Glycerophosphoglycerol in the cytosol. Lysophospholipase L2 (acyltransferase, 2-acyl-glycerophosphoglycerol, n-C16:0), encoded by pldB [b3825].
- H2O + Phosphatidylglycerophosphate (dihexadecanoyl, n-C16:0) → Phosphatidylglycerol (dihexadecanoyl, n-C16:0) + Phosphate in the periplasm. Phosphatidylglycerol phosphate phosphatase (periplasm, n-C16:0) (EC 3.1.3.27), encoded by pgpA [b0418] or pgpB [b1278].
- H2O + Phosphatidylglycerophosphate (dihexadec-9-enoyl, n-C16:1) → Phosphatidylglycerol (dihexadec-9-enoyl, n-C16:1) + Phosphate in the cytosol. Phosphatidylglycerol phosphate phosphatase (n-C16:1) (EC 3.1.3.27), encoded by pgpA [b0418] or pgpB [b1278].
- 2 S-Adenosyl-L-methionine + Phosphatidylglycerol (dihexadec-9-enoyl, n-C16:1) → 2 S-Adenosyl-L-homocysteine + Cyclopropane phosphatidylglycerol (dihexadec-9,10-cyclo-anoyl, n-C16:0 cyclo) + 2 H+ in the cytosol. Cyclopropane fatty acid synthase (Phosphatidylglycerol, n-C16:0) (EC 2.1.1.79), encoded by cfa [b1661].
- 2-Acyl-sn-glycero-3-phosphoethanolamine (n-C16:1) + Phosphatidylglycerol (dihexadec-9-enoyl, n-C16:1) → Acyl phosphatidylglycerol (n-C16:1) + Sn-Glycero-3-phosphoethanolamine in the cytosol. Lysophospholipase L2 (acyltransferase, 2-acyl-glycerophosphoethanolamine, n-C16:1), encoded by pldB [b3825].
- 2-Acyl-sn-glycero-3-phosphoglycerol (n-C16:1) + Phosphatidylglycerol (dihexadec-9-enoyl, n-C16:1) → Acyl phosphatidylglycerol (n-C16:1) + Glycerophosphoglycerol in the cytosol. Lysophospholipase L2 (acyltransferase, 2-acyl-glycerophosphoglycerol, n-C16:1), encoded by pldB [b3825].
- H2O + Phosphatidylglycerophosphate (dihexadec-9-enoyl, n-C16:1) → Phosphatidylglycerol (dihexadec-9-enoyl, n-C16:1) + Phosphate in the periplasm. Phosphatidylglycerol phosphate phosphatase (periplasm, n-C16:1) (EC 3.1.3.27), encoded by pgpA [b0418] or pgpB [b1278].
- H2O + Phosphatidylglycerophosphate (dioctadecanoyl, n-C18:0) → Phosphatidylglycerol (dioctadecanoyl, n-C18:0) + Phosphate in the cytosol. Phosphatidylglycerol phosphate phosphatase (n-C18:0) (EC 3.1.3.27), encoded by pgpA [b0418] or pgpB [b1278].
- 2-Acyl-sn-glycero-3-phosphoethanolamine (n-C18:0) + Phosphatidylglycerol (dioctadecanoyl, n-C18:0) → Acyl phosphatidylglycerol (n-C18:0) + Sn-Glycero-3-phosphoethanolamine in the cytosol. Lysophospholipase L2 (acyltransferase, 2-acyl-glycerophosphoethanolamine, n-C18:0), encoded by pldB [b3825].
- 2-Acyl-sn-glycero-3-phosphoglycerol (n-C18:0) + Phosphatidylglycerol (dioctadecanoyl, n-C18:0) → Acyl phosphatidylglycerol (n-C18:0) + Glycerophosphoglycerol in the cytosol. Lysophospholipase L2 (acyltransferase, 2-acyl-glycerophosphoglycerol, n-C18:0), encoded by pldB [b3825].
- H2O + Phosphatidylglycerophosphate (dioctadecanoyl, n-C18:0) → Phosphatidylglycerol (dioctadecanoyl, n-C18:0) + Phosphate in the periplasm. Phosphatidylglycerol phosphate phosphatase (periplasm, n-C18:0) (EC 3.1.3.27), encoded by pgpA [b0418] or pgpB [b1278].
- H2O + Phosphatidylglycerophosphate (dioctadec-11-enoyl, n-C18:1) → Phosphatidylglycerol (dioctadec-11-enoyl, n-C18:1) + Phosphate in the cytosol. Phosphatidylglycerol phosphate phosphatase (n-C18:1) (EC 3.1.3.27), encoded by pgpA [b0418] or pgpB [b1278].
- 2 S-Adenosyl-L-methionine + Phosphatidylglycerol (dioctadec-11-enoyl, n-C18:1) → 2 S-Adenosyl-L-homocysteine + Cyclopropane phosphatidylglycerol (dioctadec-11,12-cyclo-anoyl, n-C18:0 cyclo) + 2 H+ in the cytosol. Cyclopropane fatty acid synthase (Phosphatidylglycerol, n-C18:0) (EC 2.1.1.79), encoded by cfa [b1661].
- 2-Acyl-sn-glycero-3-phosphoethanolamine (n-C18:1) + Phosphatidylglycerol (dioctadec-11-enoyl, n-C18:1) → Acyl phosphatidylglycerol (n-C18:1) + Sn-Glycero-3-phosphoethanolamine in the cytosol. Lysophospholipase L2 (acyltransferase, 2-acyl-glycerophosphoethanolamine, n-C18:1), encoded by pldB [b3825].
- 2-Acyl-sn-glycero-3-phosphoglycerol (n-C18:1) + Phosphatidylglycerol (dioctadec-11-enoyl, n-C18:1) → Acyl phosphatidylglycerol (n-C18:1) + Glycerophosphoglycerol in the cytosol. Lysophospholipase L2 (acyltransferase, 2-acyl-glycerophosphoglycerol, n-C18:1), encoded by pldB [b3825].
- H2O + Phosphatidylglycerophosphate (dioctadec-11-enoyl, n-C18:1) → Phosphatidylglycerol (dioctadec-11-enoyl, n-C18:1) + Phosphate in the periplasm. Phosphatidylglycerol phosphate phosphatase (periplasm, n-C18:1) (EC 3.1.3.27), encoded by pgpA [b0418] or pgpB [b1278].

Subsystem: Glycerophospholipid metabolism